PS_utrecht_gapfilled_RCH2-itaconate (NJPBioInfoProjects/bf768_final_project_psimiae_database): Arginine and proline metabolism
Organism: an organism or community that the file does not name
7 reactions.
The model file names no subsystems; reactions are grouped by the subsystem or pathway that their identifiers have in BiGG, VMH, KEGG or MetaCyc, so a group may be only a fragment of its pathway.

1. L-glutamate 5-semialdehyde dehydratase (spontaneous)
   L-Glutamate5-semialdehyde => H2O + H+ + 1-Pyrroline-5-carboxylate  (cytosol)
   Rhea 28237; KEGG R03314; MetaNetX MNXR99897, MNXR139188

2. L-Proline:NAD+ 5-oxidoreductase, EC 1.5.1.2
   NADH + 2 H+ + 1-Pyrroline-5-carboxylate => L-Proline + NAD  (cytosol)
   Rhea 14108; KEGG R01248; MetaNetX MNXR139029, MNXR102303

3. L-ornithine carboxy-lyase (putrescine-forming), EC 4.1.1.17
   Ornithine + H+ => Putrescine + CO2  (cytosol)
   Rhea 22967, 22965; KEGG R00670; MetaNetX MNXR102209

4. carboxyspermidine:NADP+ oxidoreductase, EC 1.5.1.43, 1.5.1.-
   L-Aspartate4-semialdehyde + H+ + Putrescine + NADPH => NADP + (2S)-2-amino-5-[(3-aminopropyl)amino]pentanoate + H2O  (cytosol)
   Rhea 34114, 34113; KEGG R09079; MetaNetX MNXR96936

5. carboxyspermidine carboxy-lyase (spermidine-forming), EC 4.1.1.96, 4.1.1.-
   H+ + (2S)-2-amino-5-[(3-aminopropyl)amino]pentanoate => Spermidine + CO2  (cytosol)
   Rhea 34102, 34096; KEGG R09081; MetaNetX MNXR96935

6. Carbamoyl-phosphate:L-ornithine carbamoyltransferase, EC 2.1.3.3
   Ornithine + Carbamoylphosphate => Phosphate + Citrulline + H+  (cytosol)
   Rhea 19516; KEGG R01398; MetaNetX MNXR102137, MNXR141874

7. L-Arginine iminohydrolase, EC 3.5.3.6
   Citrulline + NH3 => H2O + L-Arginine  (cytosol)
   Rhea 19600; KEGG R00552; MetaNetX MNXR141840, MNXR95941